L-rhamnose degradation II in an organism or community that the file does not name
Subsystem of R_gnavus (DriesClose/Validation-PaRMMoSaHN), a genome-scale metabolic model of an organism or community that the file does not name. It holds 3 reactions and 1 gene.

- H2O + NAD + L-Lactaldehyde => 2 H+ + NADH + L-Lactate in the cytosol. (S)-lactaldehyde:NAD+ oxidoreductase (EC 1.2.1.21), no gene assigned.
- NAD + L-Rhamnofuranose <=> H+ + NADH + L-Rhamno-1,4-lactone in the cytosol. L-Rhamnofuranose:NAD+ 1-oxidoreductase (EC 1.1.1.173), encoded by BPNJPA_01110.
- NAD + L-Fucose <=> H+ + NADH + L-Fucono-1,5-lactone in the cytosol. L-fucose:NAD+ 1-oxidoreductase (EC 1.1.1.173), encoded by BPNJPA_01110.